One subsystem of CA1 (SystemsBioinformatics/pub-data), a genome-scale metabolic model of Pseudomonas putida KT2440: 3 reactions and 5 genes.
The model file names no subsystems; reactions are grouped by the subsystem or pathway that their identifiers have in BiGG, VMH, KEGG or MetaCyc, so a group may be only a fragment of its pathway.

- ATP + CoA + Propionate (n-C3:0) -> AMP + Diphosphate + Propanoyl-CoA in the cytosol. Acetyl-CoA synthase (propionate) (EC 6.2.1.17), encoded by PP_2351 or PP_3071. RHEA: 20373;20374;20375;20376
BioCyc: META:PROPIONATE--COA-LIGASE-RXN
MetaNetX (MNX) Equation: MNXR360
KEGG Reaction: R00925
- ATP + Bicarbonate + Propanoyl-CoA -> ADP + Phosphate + H+ + (S)-Methylmalonyl-CoA in the cytosol. Propionyl-CoA carboxylase (EC 6.4.1.3), encoded by PP_4065. BioCyc: META:PROPIONYL-COA-CARBOXY-RXN
MetaNetX (MNX) Equation: MNXR83988
KEGG Reaction: R01859
RHEA: 23720;23721;23722;23723;43660;43661;43662;43663
UniPathway Reaction: UCR01859;UER00908
- NAD+ + CoA + (S)-Methylmalonate semialdehyde -> NADH + CO2 + Propanoyl-CoA in the cytosol. (S)-Methylmalonate semialdehyde:NAD+ oxidoreductase (CoA-propanoylating) (EC 1.2.1.27), encoded by PP_0597 or PP_4667. RHEA: 31047;31048;31049;31050
BioPath Reaction: RXN00491
MetaNetX (MNX) Equation: MNXR3609
KEGG Reaction: R00935

Genes: PP_2351, PP_3071, PP_0597, PP_4667, PP_4065

Subsystem: Propanoate metabolism